AGORA2 Campylobacter jejuni subsp jejuni 1997 11: Methane metabolism
Organism: Campylobacter jejuni subsp jejuni 1997 11
3 reactions and 2 genes.

1. alpha,beta-Dihydroxyethyl-TPP:formaldehyde glycolaldehydetransferase
   alpha,beta-Dihydroxyethyl-ThDP + formaldehyde <-> glycerone + H+ + Thiamine diphosphate  (cytosol)
   Genes: WP_002854719.1

2. D-Xylulose-5-phosphate:formaldehyde glycolaldehydetransferase
   formaldehyde + D-xylulose 5-phosphate(2-) <-> glycerone + Glyceraldehyde 3-phosphate  (cytosol)
   Genes: WP_002854719.1

3. 5,10-Methylenetetrahydromethanopterin: NADP+ Oxidoreductase
   5,10-Methylenetetrahydromethanopterin + NADP+ <-> 5,10-Methenyl-5,6,7,8-tetrahydromethanopterin + NADPH  (cytosol)
   Genes: WP_002856406.1